Organism: Homo sapiens
Category: Metabolic

## Summary
A triglyceride (TG, triacylglycerol, TAG, or triacylglyceride) is an ester derived from glycerol and three fatty acids. Triglycerides are the main constituents of body fat in humans and other animals, as well as vegetable fat. They are also present in the blood to enable the bidirectional transference of adipose fat and blood glucose from the liver, and are a major component of human skin oils. (Wikipedia) De novo biosynthesis of triglycerides is also known as the phosphatidic acid pathway, and it is mainly associated with the liver and adipose tissue. All membrane-localized enzymes are coloured dark green in the image. First, dihydroxyacetone phosphate (or glycerone phosphate) from glycolysis is used by the cytosolic enzyme glycerol-3-phosphate dehydrogenase [NAD(+)] to synthesize sn-glycerol 3-phosphate. Second, the mitochondrial outer membrane enzyme glycerol-3-phosphate acyltransferase esterifies an acyl-group to the sn-1 position of sn-glycerol 3-phosphate to form 1-acyl-sn-glycerol 3-phosphate (lysophosphatidic acid or LPA). The next three steps are localized to the endoplasmic reticulum membrane. The enzyme 1-acyl-sn-glycerol-3-phosphate acyltransferase converts LPA into phosphatidic acid (1,2-diacyl-sn-glycerol 3-phosphate) by esterifying an acyl-group to the sn-2 position of the glycerol backbone. Next, magnesium-dependent phosphatidate phosphatase catalyzes the conversion of phosphatidic acid into diacylglycerol. Last, the enzyme diacylglycerol O-acyltransferase synthesizes triacylglycerol from diacylglycerol and a fatty acyl-CoA.

## Reactions and transport
1. NADH + Dihydroxyacetone phosphate + Hydrogen Ion => NAD + Glycerol 3-phosphate; catalysed by Glycerol-3-phosphate dehydrogenase [NAD(+)], cytoplasmic (GPD1)
2. Octanoyl-CoA + Glycerol 3-phosphate => Coenzyme A + LPA(8:0/0:0); catalysed by Glycerol-3-phosphate acyltransferase 1, mitochondrial (GPAM)
3. LPA(8:0/0:0) + Docosanoyl-CoA => Coenzyme A + PA(8:0/22:0); catalysed by 1-acyl-sn-glycerol-3-phosphate acyltransferase alpha (AGPAT1)
4. PA(8:0/22:0) + Water => DG(8:0/22:0/0:0) + Phosphate; catalysed by Phosphatidate phosphatase LPIN1 (LPIN1)
5. Tridecanoyl-CoA + DG(8:0/22:0/0:0) => Coenzyme A + TG(8:0/22:0/13:0); catalysed by Diacylglycerol O-acyltransferase 1 (DGAT1)

## Linked pathways
Glycolysis via Dihydroxyacetone phosphate

## Proteins
Glycerol-3-phosphate acyltransferase 1, mitochondrial (GPAM, Q9HCL2); Glycerol-3-phosphate dehydrogenase [NAD(+)], cytoplasmic (GPD1, P21695); 1-acyl-sn-glycerol-3-phosphate acyltransferase alpha (AGPAT1, Q99943); Diacylglycerol O-acyltransferase 1 (DGAT1, O75907); Phosphatidate phosphatase LPIN1 (LPIN1, Q14693)

## Metabolites
Coenzyme A; DG(8:0/22:0/0:0); Dihydroxyacetone phosphate; Docosanoyl-CoA; Glycerol 3-phosphate; Hydrogen Ion; LPA(8:0/0:0); NAD; NADH; Octanoyl-CoA; PA(8:0/22:0); Phosphate; TG(8:0/22:0/13:0); Tridecanoyl-CoA; Water

## References
PMID 18238778, PMID 21873652, PMID 16214399, PMID 8944226, PMID 24549054, PMID 7772607, PMID 14702039, PMID 17974005

Pathway: De Novo Triacylglycerol Biosynthesis TG(8:0/22:0/13:0) (SMP0026828, PW027703)